Cardiolipin Biosynthesis CL(10:0/18:2(9Z,11Z)/i-24:0/25:0) (SMP0178861, PW180553)

Organism: Homo sapiens
Category: Metabolic

Summary
Cardiolipin (CL) is an important component of the inner mitochondrial membrane where it constitutes about 20% of the total lipid composition. It is essential for the optimal function of numerous enzymes that are involved in mitochondrial energy metabolism (Wikipedia). Cardiolipin biosynthesis occurs mainly in the mitochondria, but there also exists an alternative synthesis route for CDP-diacylglycerol that takes place in the endoplasmic reticulum. This second route may supplement this pathway. All membrane-localized enzymes are coloured dark green in the image. First, dihydroxyacetone phosphate (or glycerone phosphate) from glycolysis is used by the cytosolic enzyme glycerol-3-phosphate dehydrogenase [NAD(+)] to synthesize sn-glycerol 3-phosphate. Second, the mitochondrial outer membrane enzyme glycerol-3-phosphate acyltransferase esterifies an acyl-group to the sn-1 position of sn-glycerol 3-phosphate to form 1-acyl-sn-glycerol 3-phosphate (lysophosphatidic acid or LPA). Third, the enzyme 1-acyl-sn-glycerol-3-phosphate acyltransferase converts LPA into phosphatidic acid (PA or 1,2-diacyl-sn-glycerol 3-phosphate) by esterifying an acyl-group to the sn-2 position of the glycerol backbone. PA is then transferred to the inner mitochondrial membrane to continue cardiolipin synthesis. Fourth, magnesium-dependent phosphatidate cytidylyltransferase catalyzes the conversion of PA into CDP-diacylglycerol. Fifth, CDP-diacylglycerol--glycerol-3-phosphate 3-phosphatidyltransferase synthesizes phosphatidylglycerophosphate (PGP). Sixth, phosphatidylglycerophosphatase and protein-tyrosine phosphatase dephosphorylates PGP to form phosphatidylglycerol (PG). Last, cardiolipin synthase catalyzes the synthesis of cardiolipin by transferring a phosphatidyl group from a second CDP-diacylglycerol to PG. It requires a divalent metal cation cofactor.

References
PMID 16678169, PMID 21173190, PMID 22409430, PMID 18238778, PMID 16460752, PMID 24549054, PMID 7772607, PMID 14702039, PMID 17974005